Pathway: Biotin metabolism - Lysinibacillus sp. Ag94
KEGG pathway lyq00780
Organism: Lysinibacillus sp. Ag94 (Prokaryotes > Bacteria > Bacilli > Lysinibacillus)
The steps and any description are KEGG's general ones. This genome's genes are matched to them by orthology.
Only part of this genome's gene assignments is listed here.
Class: Metabolism > Metabolism of cofactors and vitamins

## Biotin biosynthesis, pimeloyl-ACP/CoA => biotin (module M00123, complete in this genome)
1. Pimeloyl-[acyl-carrier protein] => 8-Amino-7-oxononanoate. Pimeloyl-[acyl-carrier protein] + L-Alanine <=> 8-Amino-7-oxononanoate + Acyl-carrier protein + CO2 (R10124, EC 2.3.1.47). Catalysed by 8-amino-7-oxononanoate synthase: bioF (MY533_10710).
2. New starting compound: Pimeloyl-CoA => 8-Amino-7-oxononanoate. Pimeloyl-CoA + L-Alanine <=> 8-Amino-7-oxononanoate + CoA + CO2 (R03210, EC 2.3.1.47). Catalysed by 8-amino-7-oxononanoate synthase: bioF.
3. 8-Amino-7-oxononanoate => 7,8-Diaminononanoate. S-Adenosyl-L-methionine + 8-Amino-7-oxononanoate <=> S-Adenosyl-4-methylthio-2-oxobutanoate + 7,8-Diaminononanoate (R03231, EC 2.6.1.62). Catalysed by adenosylmethionine---8-amino-7-oxononanoate aminotransferase: bioA (MY533_13315).
4. 7,8-Diaminononanoate => Dethiobiotin. ATP + 7,8-Diaminononanoate + CO2 <=> ADP + Orthophosphate + Dethiobiotin (R03182, EC 6.3.3.3). Catalysed by dethiobiotin synthetase: bioD (MY533_13320).
5. Dethiobiotin => Biotin. Dethiobiotin + Sulfur donor + 2 S-Adenosyl-L-methionine + 2 e- + 2 H+ <=> Biotin + 2 L-Methionine + 2 5'-Deoxyadenosine (R01078, EC 2.8.1.6). Catalysed by biotin synthase: bioB (MY533_13305).

## Pimeloyl-ACP biosynthesis, BioC-BioH pathway, malonyl-ACP => pimeloyl-ACP (module M00572, partly present)
1. Malonyl-[acyl-carrier protein] => Malonyl-[acp] methyl ester. Reaction R09543.
2. Malonyl-[acp] methyl ester => 3-Ketoglutaryl-[acp] methyl ester. Malonyl-[acp] methyl ester + Malonyl-[acyl-carrier protein] <=> 3-Ketoglutaryl-[acp] methyl ester + CO2 + Acyl-carrier protein (R10115, EC 2.3.1.179). Catalysed by 3-oxoacyl-[acyl-carrier-protein] synthase II: fabF (MY533_02795).
3. 3-Ketoglutaryl-[acp] methyl ester => 3-Hydroxyglutaryl-[acp] methyl ester. 3-Ketoglutaryl-[acp] methyl ester + NADPH + H+ <=> 3-Hydroxyglutaryl-[acp] methyl ester + NADP+ (R10116, EC 1.1.1.100). Catalysed by 3-oxoacyl-[acyl-carrier protein] reductase: MY533_03580.
4. 3-Hydroxyglutaryl-[acp] methyl ester => Enoylglutaryl-[acp] methyl ester. 3-Hydroxyglutaryl-[acp] methyl ester <=> Enoylglutaryl-[acp] methyl ester + H2O (R10117, EC 4.2.1.59). Catalysed by 3-hydroxyacyl-[acyl-carrier-protein] dehydratase: fabZ (MY533_02075).
5. Enoylglutaryl-[acp] methyl ester => Glutaryl-[acp] methyl ester. Reaction R10118.
6. Glutaryl-[acp] methyl ester => 3-Ketopimeloyl-[acp] methyl ester. Glutaryl-[acp] methyl ester + Malonyl-[acyl-carrier protein] <=> 3-Ketopimeloyl-[acp] methyl ester + CO2 + Acyl-carrier protein (R10119, EC 2.3.1.179). Catalysed by 3-oxoacyl-[acyl-carrier-protein] synthase II: fabF.
7. 3-Ketopimeloyl-[acp] methyl ester => 3-Hydroxypimeloyl-[acp] methyl ester. 3-Ketopimeloyl-[acp] methyl ester + NADPH + H+ <=> 3-Hydroxypimeloyl-[acp] methyl ester + NADP+ (R10120, EC 1.1.1.100). Catalysed by 3-oxoacyl-[acyl-carrier protein] reductase: MY533_03580.
8. 3-Hydroxypimeloyl-[acp] methyl ester => Enoylpimeloyl-[acp] methyl ester. 3-Hydroxypimeloyl-[acp] methyl ester <=> Enoylpimeloyl-[acp] methyl ester + H2O (R10121, EC 4.2.1.59). Catalysed by 3-hydroxyacyl-[acyl-carrier-protein] dehydratase: fabZ.
9. Enoylpimeloyl-[acp] methyl ester => Pimeloyl-[acyl-carrier protein] methyl ester. Reaction R10122.
10. Pimeloyl-[acyl-carrier protein] methyl ester => Pimeloyl-[acyl-carrier protein]. Reaction R09725.

## Further reactions
- Pimelate => Pimeloyl-CoA. ATP + Pimelate + CoA <=> AMP + Diphosphate + Pimeloyl-CoA (R03209, EC 6.2.1.14). Catalysed by 6-carboxyhexanoate--CoA ligase: bioW (MY533_10705).
- 8-Amino-7-(carboxyamino)nonanoate => Dethiobiotin. 8-Amino-7-(carboxyamino)nonanoate + ATP <=> Dethiobiotin + ADP + Orthophosphate (R12934, EC 6.3.3.3). Catalysed by dethiobiotin synthetase: bioD.

## Modules complete in this genome
- Biotin biosynthesis, pimeloyl-ACP/CoA => biotin (M00123)
- Biotin biosynthesis, BioW pathway, pimelate => pimeloyl-CoA => biotin (M00577)
